Path2Models BMID000000140368: genome-scale metabolic model of Chlamydia trachomatis serovar B (strain TZ1A828/OT)
Generated automatically from KEGG and MetaCyc with the SuBliMinaL Toolbox for the Path2Models project (PMID 24180668). The file also holds 918 placeholder transport steps without genes, one for each metabolite, which are not listed.

The model has 820 reactions, 1776 metabolites and 452 genes. Metabolites by compartment: intracellular 872, extracellular 871, biomass 33.
The model assigns no subsystems; reactions are grouped by the KEGG pathway of their KEGG reaction, so a group may be only a fragment of its pathway. Arrows are two-way because the pipeline did not curate directions.

Subsystems (reactions, genes):
- Reactions with no subsystem: 364, 150
- Purine metabolism: 48, 38
- Pyrimidine metabolism: 45, 36
- Fatty acid biosynthesis: 43, 11
- Glycolysis / Gluconeogenesis: 27, 32
- Aminoacyl-tRNA biosynthesis: 26, 42
- Pyruvate metabolism: 23, 23
- Citrate cycle (TCA cycle): 21, 17
- One carbon pool by folate: 21, 8
- Carbon fixation in photosynthetic organisms: 18, 20
- Phenylalanine, tyrosine and tryptophan biosynthesis: 17, 17
- Pentose phosphate pathway: 15, 20
- Carbon fixation pathways in prokaryotes: 15, 19
- Terpenoid backbone biosynthesis: 15, 18
- Valine, leucine and isoleucine degradation: 14, 10
- Peptidoglycan biosynthesis: 13, 16
- Folate biosynthesis: 13, 6
- Biotin metabolism: 13, 7
- Porphyrin and chlorophyll metabolism: 13, 20
- Methane metabolism: 12, 16
- Amino sugar and nucleotide sugar metabolism: 12, 17
- Ubiquinone and other terpenoid-quinone biosynthesis: 12, 4
- Lysine biosynthesis: 12, 16
- Glycerophospholipid metabolism: 12, 21
- Lipopolysaccharide biosynthesis: 12, 16
- Glycine, serine and threonine metabolism: 10, 14
- Riboflavin metabolism: 10, 10
- Starch and sucrose metabolism: 9, 10
- Glyoxylate and dicarboxylate metabolism: 8, 5
- Fructose and mannose metabolism: 7, 9
- Biosynthesis of unsaturated fatty acids: 7, 4
- Valine, leucine and isoleucine biosynthesis: 7, 2
- Pantothenate and CoA biosynthesis: 7, 5
- Cysteine and methionine metabolism: 5, 6
- Selenocompound metabolism: 5, 3
- Sulfur metabolism: 5, 2
- Galactose metabolism: 5, 2
- Butanoate metabolism: 5, 5
- Glutathione metabolism: 4, 5
- Alanine, aspartate and glutamate metabolism: 4, 3
- Nicotinate and nicotinamide metabolism: 4, 2
- Lipoic acid metabolism: 4, 5
- Propanoate metabolism: 3, 6
- D-Glutamine and D-glutamate metabolism: 3, 4
- Thiamine metabolism: 3, 5
- Glucosinolate biosynthesis: 3, 1
- Lysine degradation: 2, 3
- Glycerolipid metabolism: 2, 7
- Monoterpenoid biosynthesis: 2, 0
- Inositol phosphate metabolism: 1, 2
- Pentose and glucuronate interconversions: 1, 2
- Cyanoamino acid metabolism: 1, 2
- Benzoxazinoid biosynthesis: 1, 2
- D-Alanine metabolism: 1, 2
- Tetracycline biosynthesis: 1, 4
- Aflatoxin biosynthesis: 1, 4
- Zeatin biosynthesis: 1, 1
- Biosynthesis of ansamycins: 1, 1
- Toluene degradation: 1, 1
- Arginine and proline metabolism: 1, 1
- Fatty acid elongation: 1, 0
- Phenylalanine metabolism: 1, 1
- Tropane, piperidine and pyridine alkaloid biosynthesis: 1, 1
- alpha-Linolenic acid metabolism: 1, 1

Biomass reaction BIOMASS_REACTION: glycine + L-tyrosine zwitterion + L-aspartate(1-) + L-lysinium(1+) + L-threonine zwitterion + L-isoleucine zwitterion + L-leucine zwitterion + L-valine zwitterion + L-argininium(1+) + L-asparagine zwitterion + glutamate(1-) + L-glutamine zwitterion + L-proline + L-histidine zwitterion + L-alanine zwitterion + L-serine + L-cysteine zwitterion + L-methionine zwitterion + L-phenylalanine + L-tryptophan zwitterion + AMP + GMP(3-) + CMP + UMP(2-) + dAMP + dGMP(2-) + dCMP(2-) + dTMP + glycogen + ATP => ADP + phosphate + biomass